Seed224308_1_SEED_model: B. subtilis (wbryant/incognito): Biotin metabolism
Organism: an organism or community that the file does not name
5 reactions and 5 genes.
The model file names no subsystems; reactions are grouped by the subsystem or pathway that their identifiers have in BiGG, VMH, KEGG or MetaCyc, so a group may be only a fragment of its pathway.

1. 6-Carboxyhyxanoate:CoA ligase (AMP-forming) (rxn02296), EC 6.2.1.14
   H+ + ATP + CoA + Pimelate → AMP + Pimeloyl-CoA + PPi  (cytosol)
   Genes: Bsu3019

2. 6-Carboxyhexanoyl-CoA:L-alanine C-carboxyhexanoyltransferase (rxn02297), EC 2.3.1.47
   H+ + Pimeloyl-CoA + L-Alanine → CO2 + 8-Amino-7-oxononanoate + CoA  (cytosol)
   Genes: Bsu3017

3. S-Adenosyl-L-methionine:8-amino-7-oxononanoate aminotransferase (rxn02312), EC 2.6.1.62
   S-Adenosyl-L-methionine + 8-Amino-7-oxononanoate ⇌ S-Adenosyl-4-methylthio-2-oxobutanoate + 7-8-Diaminononanoate  (cytosol)
   Genes: Bsu3018

4. 7,8-Diaminononanoate:carbon-dioxide cyclo-ligase (rxn02277), EC 6.3.3.3
   ATP + CO2 + 7-8-Diaminononanoate → Dethiobiotin + 3 H+ + Phosphate + ADP  (cytosol)
   Genes: Bsu3016

5. Biotin:CoA ligase (AMP-forming) (rxn00792), EC 6.3.4.10
   PPi + Biotinyl-5-AMP → H+ + ATP + BIOT  (cytosol)
   Genes: Bsu2243